Pentose phosphate pathway in Acinetobacter baumannii AB307 0294
Subsystem of AGORA2 Acinetobacter baumannii AB307 0294, a genome-scale metabolic model of Acinetobacter baumannii AB307 0294, version 2.01. It holds 16 reactions and 15 genes.

1. Deoxyribokinase (DRBK), EC 2.7.1.15
   ATP + 2-deoxy-D-ribose -> 2-deoxy-D-ribose 5-phosphate(2-) + ADP + proton  (cytosol)
   Genes: ABBFA_RS07605

2. Sedoheptulose 1,7-bisphosphate D-glyceraldehyde-3-phosphate-lyase (FBA3), EC 4.1.2.13
   Sedoheptulose 1,7-bisphosphate <-> Dihydroxyacetone phosphate + D-Erythrose 4-phosphate  (cytosol)
   Genes: ABBFA_RS09570

3. Transaldolase (TALA), EC 2.2.1.2
   Glyceraldehyde 3-phosphate + Sedoheptulose 7-phosphate <-> D-Erythrose 4-phosphate + D-Fructose 6-phosphate  (cytosol)
   Genes: 557600.4.1353_41.peg

4. Transketolase (TKT2), EC 2.2.1.1
   D-Erythrose 4-phosphate + D-xylulose 5-phosphate(2-) <-> D-Fructose 6-phosphate + Glyceraldehyde 3-phosphate  (cytosol)
   Genes: 557600.4.1884_42.peg or 557600.4.2549_43.peg or 557600.4.2550_44.peg

5. 2-dehydro-3-deoxy-D-gluconate-6-phosphate (EDA_R), EC 4.1.2.14
   2-Dehydro-3-deoxy-D-gluconate 6-phosphate <-> Glyceraldehyde 3-phosphate + Pyruvate  (cytosol)
   Genes: 557600.4.2947_1.peg

6. Transketolase (TKT1), EC 2.2.1.1
   alpha-D-Ribose 5-phosphate + D-xylulose 5-phosphate(2-) <-> Glyceraldehyde 3-phosphate + Sedoheptulose 7-phosphate  (cytosol)
   Genes: 557600.4.1884_42.peg or 557600.4.2549_43.peg or 557600.4.2550_44.peg

7. Glucose dehydrogenase (ubiquinone-8 as acceptor), periplasmatic (GLCDepp)
   D-glucose [periplasm] + Water [periplasm] + Ubiquinone-8 [cytosol] -> D-gluconate [periplasm] + proton [periplasm] + Ubiquinol-8 [cytosol]

8. gluconokinase (GNK), EC 2.7.1.12
   ATP + D-gluconate -> 6-Phospho-D-gluconate + ADP + proton  (cytosol)
   Genes: ABBFA_RS15120

9. 6-phosphogluconate dehydratase (EDD), EC 4.2.1.12
   6-Phospho-D-gluconate -> 2-Dehydro-3-deoxy-D-gluconate 6-phosphate + Water  (cytosol)
   Genes: 557600.4.2948_2.peg

10. beta-D-Glucose:quinone 1-oxoreductase (menaquinone) (GNOXmq)
   beta D-glucose + Menaquinone 8 <-> Gluconolactone + Menaquinol 8  (cytosol)
   Genes: 557600.4.1516_17.peg or 557600.4.589_17.peg

11. beta-D-Glucose:quinone 1-oxoreductase (ubiquinone), irreversible (GNOXuqi)
   beta D-glucose + Ubiquinone-8 -> Gluconolactone + Ubiquinol-8  (cytosol)
   Genes: 557600.4.1516_17.peg or 557600.4.589_17.peg

12. Phosphopentomutase (PPM), EC 5.4.2.-, 5.4.2.2, 5.4.2.7
   alpha-D-Ribose 1-phosphate <-> alpha-D-Ribose 5-phosphate  (cytosol)

13. Phosphoribosylpyrophosphate Synthetase (PRPPS), EC 2.7.6.1
   ATP + alpha-D-Ribose 5-phosphate <-> AMP + proton + 5-Phospho-alpha-D-ribose 1-diphosphate  (cytosol)
   Genes: ABBFA_RS13790 or ABBFA_RS08300

14. Ribose-5-Phosphate Isomerase (RPI), EC 5.3.1.6
   alpha-D-Ribose 5-phosphate <-> D-ribulose 5-phosphate(2-)  (cytosol)
   Genes: 557600.4.1481_39.peg

15. Ribulose 5-Phosphate 3-Epimerase (RPE), EC 5.1.3.1
   D-ribulose 5-phosphate(2-) <-> D-xylulose 5-phosphate(2-)  (cytosol)
   Genes: ABBFA_RS14440

16. Ribokinase (RBK), EC 2.7.1.15
   ATP + D-ribose -> ADP + proton + alpha-D-Ribose 5-phosphate  (cytosol)
   Genes: ABBFA_RS07605